Arginine and proline metabolism in an organism or community that the file does not name
Subsystem of MegaModel for ASV00007 from 2 GCFs (ModelSEED/ProjectNotebooks), a genome-scale metabolic model of an organism or community that the file does not name. It holds 20 reactions and 21 genes.
The model file names no subsystems; reactions are grouped by the subsystem or pathway that their identifiers have in BiGG, VMH, KEGG or MetaCyc, so a group may be only a fragment of its pathway.

- N(2)-acetyl-L-ornithine + 2-Oxoglutarate ⇌ 2-acetamido-5-oxopentanoate + L-glutamate in the cytosol. acetylornithine transaminase (EC 2.6.1.11), encoded by Akkermansia_muciniphila_YL44__.RAST.CDS.2674.
- 2-acetamido-5-oxopentanoate + NADP+ + phosphate ⇌ N-acetyl-L-gamma-glutamyl phosphate(3-) + H+ + NADPH in the cytosol. N-acetyl-g-glutamyl-phosphate reductase (EC 1.2.1.38), encoded by Akkermansia_muciniphila_YL44__.RAST.CDS.634.
- L-glutamate + Acetyl-CoA → N-acetyl-L-glutamate(2-) + CoA + H+ in the cytosol. N-acetylglutamate synthase (EC 2.3.1.1), encoded by Akkermansia_muciniphila_YL44__.RAST.CDS.1549 or Akkermansia_muciniphila_YL44__.RAST.CDS.635.
- N-acetyl-L-glutamate(2-) + ATP → N-acetyl-L-gamma-glutamyl phosphate(3-) + ADP in the cytosol. acetylglutamate kinase (EC 2.7.2.8), encoded by Akkermansia_muciniphila_YL44__.RAST.CDS.392.
- ATP + L-glutamate → ADP + L-Glutamate 5-phosphate in the cytosol. glutamate 5-kinase (EC 2.7.2.11), encoded by Akkermansia_muciniphila_YL44__.RAST.CDS.2200.
- L-Glutamate 5-phosphate + H+ + NADPH ⇌ L-Glutamate 5-semialdehyde + NADP+ + phosphate in the cytosol. Glutamate-5-semialdehyde dehydrogenase, reversible (EC 1.2.1.41), encoded by Akkermansia_muciniphila_YL44__.RAST.CDS.2199.
- L-Glutamate 5-semialdehyde → 1-Pyrroline-5-carboxylate + H2O + H+ in the cytosol. L-Glutamate 5-Semialdehyde Dehydratase (Spontaneous), no gene assigned.
- 1-Pyrroline-5-carboxylate + 2 H2O + NAD+ → L-glutamate + H+ + NADH in the cytosol. 1-pyrroline-5-carboxylate dehydrogenase (EC 1.5.1.12), encoded by Akkermansia_muciniphila_YL44__.RAST.CDS.1399.
- NADP+ + L-proline ⇌ 1-Pyrroline-5-carboxylate + 2 H+ + NADPH in the cytosol. L-ProlineNADP+ 5-oxidoreductase (EC 1.5.1.2), encoded by Akkermansia_muciniphila_YL44__.RAST.CDS.1305.
- 4-Guanidinobutanamide + H2O → 4-Guanidinobutanoate + Ammonium in the cytosol. amidase (EC 3.5.1.4), encoded by Akkermansia_muciniphila_YL44__.RAST.CDS.1472.
- 2 ATP + L-glutamine + H2O + Bicarbonate → 2 ADP + Carbamoyl phosphate + L-glutamate + 2 H+ + phosphate in the cytosol. Carbamoyl-Phosphate Synthase (Glutamine-Hydrolysing) (EC 6.3.5.5), encoded by (Akkermansia_muciniphila_YL44__.RAST.CDS.2309 or Akkermansia_muciniphila_YL44__.RAST.CDS.452) and Akkermansia_muciniphila_YL44__.RAST.CDS.451.
- Ornithine + Carbamoyl phosphate ⇌ L-citrulline + H+ + phosphate in the cytosol. ornithine carbamoyltransferase (EC 2.1.3.3), encoded by Akkermansia_muciniphila_YL44__.RAST.CDS.1039.
- L-citrulline + L-aspartate + ATP → AMP + N(omega)-(L-Arginino)succinate + H+ + Diphosphate in the cytosol. Argininosuccinate Synthase (EC 6.3.4.5), encoded by Akkermansia_muciniphila_YL44__.RAST.CDS.2241.
- N(omega)-(L-Arginino)succinate ⇌ L-arginine + Fumarate in the cytosol. Argininosuccinate Lyase (EC 4.3.2.1), encoded by Akkermansia_muciniphila_YL44__.RAST.CDS.2639.
- L-arginine + H+ → agmatinium(2+) + CO2 in the cytosol. arginine decarboxylase (EC 4.1.1.19), encoded by Akkermansia_muciniphila_YL44__.RAST.CDS.876.
- agmatinium(2+) + H2O → N-Carbamoylputrescine + Ammonium in the cytosol. Agmantine deiminase (EC 3.5.3.12), encoded by Akkermansia_muciniphila_YL44__.RAST.CDS.1734.
- erythro-4-hydroxy-L-glutamate(1-) + 2-Oxoglutarate → 4-hydroxy-2-oxoglutarate(2-) + L-glutamate in the cytosol. L-Erythro-4-Hydroxyglutamate:2-Oxoglutarate Aminotransferase (EC 2.6.1.1), encoded by Akkermansia_muciniphila_YL44__.RAST.CDS.799 or Akkermansia_muciniphila_YL44__.RAST.CDS.1031 or Akkermansia_muciniphila_YL44__.RAST.CDS.1056.
- NAD+ + L-proline → 1-Pyrroline-5-carboxylate + 2 H+ + NADH in the cytosol. L-ProlineNAD+ 5-Oxidoreductase (EC 1.5.1.2, 1.5.99.8), encoded by Akkermansia_muciniphila_YL44__.RAST.CDS.1305.
- FAD + L-proline → FADH2 + 1-Pyrroline-5-carboxylate + H+ in the cytosol. Proline Dehydrogenase (EC 1.5.-.-, 1.5.99.8), encoded by Akkermansia_muciniphila_YL44__.RAST.CDS.1399.
- trans-4-hydroxy-L-proline + FAD ⇌ L-1-Pyrroline-3-hydroxy-5-carboxylate + FADH2 + H+ in the cytosol. Proline dehydrogenase (trans-4-Hydroxy-L-proline) (EC 1.5.99.8), encoded by Akkermansia_muciniphila_YL44__.RAST.CDS.1399.

Genes: Akkermansia_muciniphila_YL44__.RAST.CDS.392, Akkermansia_muciniphila_YL44__.RAST.CDS.1549, Akkermansia_muciniphila_YL44__.RAST.CDS.635, Akkermansia_muciniphila_YL44__.RAST.CDS.2674, Akkermansia_muciniphila_YL44__.RAST.CDS.1734, Akkermansia_muciniphila_YL44__.RAST.CDS.634, Akkermansia_muciniphila_YL44__.RAST.CDS.1472, Akkermansia_muciniphila_YL44__.RAST.CDS.876, Akkermansia_muciniphila_YL44__.RAST.CDS.2639, Akkermansia_muciniphila_YL44__.RAST.CDS.2241, Akkermansia_muciniphila_YL44__.RAST.CDS.2309, Akkermansia_muciniphila_YL44__.RAST.CDS.452, Akkermansia_muciniphila_YL44__.RAST.CDS.451, Akkermansia_muciniphila_YL44__.RAST.CDS.799, Akkermansia_muciniphila_YL44__.RAST.CDS.1031, Akkermansia_muciniphila_YL44__.RAST.CDS.1056, Akkermansia_muciniphila_YL44__.RAST.CDS.2199, Akkermansia_muciniphila_YL44__.RAST.CDS.2200, Akkermansia_muciniphila_YL44__.RAST.CDS.1039, Akkermansia_muciniphila_YL44__.RAST.CDS.1399, Akkermansia_muciniphila_YL44__.RAST.CDS.1305